SRR9220585.asm1 (Gibbons-Lab/2021_microbiome_course_data): TCA cycle
Organism: an organism or community that the file does not name
5 reactions and 15 genes.
The model file names no subsystems; reactions are grouped by the subsystem or pathway that their identifiers have in BiGG, VMH, KEGG or MetaCyc, so a group may be only a fragment of its pathway.

1. FRD5, EC 1.3.99.1
   Fumarate + Menaquinol 6 => Menaquinone 6 + Succinate  (cytosol)
   Genes: k141_1450_3 and k141_597_150

2. 2-oxoglutarate synthase (rev), EC 1.2.7.3
   2-Oxoglutarate + CoA + Oxidized ferredoxin => H+ + CO2 + Reduced ferredoxin + Succinyl-CoA  (cytosol)
   Genes: k141_1115_110 and k141_617_2

3. Pyruvate carboxylase, EC 6.4.1.1
   ATP + Bicarbonate + Pyruvate => ADP + H+ + Oxaloacetate + Phosphate  (cytosol)
   Genes: k141_1981_7 or k141_743_3 or k141_973_3 or (k141_1981_6 and k141_973_3) or (k141_305_64 and k141_973_3)

4. Pyruvate dehydrogenase (dihydrolipoamide dehydrogenase) reversible, EC 1.8.1.4
   Dihydrolipoamide + NAD+ => H+ + Lipoamide + NADH  (cytosol)
   Genes: k141_1740_27 or k141_30_7 or k141_456_23 or k141_528_282 or k141_5_2

5. Oxoglutarate dehydrogenase (lipoamide), EC 1.2.4.2
   2-Oxoglutarate + H+ + Lipoamide <=> CO2 + S Succinyldihydrolipoamide  (cytosol)
   Genes: k141_981_60

Genes: k141_981_60, k141_1450_3, k141_597_150, k141_1115_110, k141_617_2, k141_1981_7, k141_743_3, k141_973_3, k141_1981_6, k141_305_64, k141_1740_27, k141_30_7, k141_456_23, k141_528_282, k141_5_2